Glutathione metabolism in Geobacter sp. (strain M18)
Subsystem of Path2Models BMID000000140401, a genome-scale metabolic model of Geobacter sp. (strain M18). It holds 3 reactions and 4 genes.
The model assigns no subsystems; reactions are grouped by the KEGG pathway of their KEGG reaction, so a group may be only a fragment of its pathway. Arrows are two-way because the pipeline did not curate directions.

1. R04951, EC 3.4.11.1, 3.4.11.2, 3.4.11.23, 3.4.13.-
   H2O + R-S-Cysteinylglycine ⇌ S-alkyl-L-cysteine + glycine  (intracellular)
   Genes: GM18_0297 or GM18_2592 or GM18_3477
   KEGG R04951

2. L-cysteinylglycine dipeptidase, EC 3.4.11.1, 3.4.11.2, 3.4.11.23, 3.4.13.-, 3.4.13.18, 3.4.13.3
   H2O + L-cysteinylglycine ⇌ glycine + L-cysteine zwitterion  (intracellular)
   Genes: GM18_0297 or GM18_2592 or GM18_3477
   KEGG R00899

3. Isocitrate:NADP+ oxidoreductase (decarboxylating), EC 1.1.1.42
   CO(2) + 2-oxoglutarate + NADPH ⇌ NADP(+) + isocitrate(3-)  (intracellular)
   Genes: GM18_2788
   KEGG R00267